Ascorbate and aldarate metabolism in Homo sapiens
Subsystem of ecModel_batch (SysBioChalmers/EnzymeConstrained_humanModels), a genome-scale metabolic model of Homo sapiens. It holds 9 reactions and 7 genes.

reaction | equation | compartment | EC | gene rule | PMID
HMR_6396 | dehydroascorbic acid + H+ + NADPH → ascorbate + NADP+ | cytosol | - | GLRX2 or GLRX | -
arm_HMR_8349: (arm) | D-glucurono-6,3-lactone + 2 H2O + NAD+ → pmet_HMR_8349 | cytosol | - | ALDH3A2 or ALDH2 or ALDH1B1 or ALDH9A1 or ALDH7A1 | -
HMR_8349No1: (No1) | 7.9365e-05 prot_P51648 [extracellular] + pmet_HMR_8349 [cytosol] → D-glucarate [cytosol] + 3 H+ [cytosol] + NADH [cytosol] | several | - | ALDH3A2 | -
HMR_8349No2: (No2) | 7.9365e-05 prot_P05091 [extracellular] + pmet_HMR_8349 [cytosol] → D-glucarate [cytosol] + 3 H+ [cytosol] + NADH [cytosol] | several | - | ALDH2 | -
HMR_8349No3: (No3) | 7.9365e-05 prot_P30837 [extracellular] + pmet_HMR_8349 [cytosol] → D-glucarate [cytosol] + 3 H+ [cytosol] + NADH [cytosol] | several | - | ALDH1B1 | -
HMR_8349No4: (No4) | 7.9365e-05 prot_P49189 [extracellular] + pmet_HMR_8349 [cytosol] → D-glucarate [cytosol] + 3 H+ [cytosol] + NADH [cytosol] | several | - | ALDH9A1 | -
HMR_8349No5: (No5) | 7.9365e-05 prot_P49419 [extracellular] + pmet_HMR_8349 [cytosol] → D-glucarate [cytosol] + 3 H+ [cytosol] + NADH [cytosol] | several | - | ALDH7A1 | -
HMR_8345 | D-glucurono-6,3-lactone + H2O → glucuronate + H+ | endoplasmic reticulum | - | - | -
HMR_8345_REV: (reversible) | glucuronate + H+ → D-glucurono-6,3-lactone + H2O | endoplasmic reticulum | - | - | -